One subsystem of FNEB6-bin-2 (celawson87/reverseEcology), a genome-scale metabolic model of an organism or community that the file does not name: 7 reactions and 10 genes.
The model file names no subsystems; reactions are grouped by the subsystem or pathway that their identifiers have in BiGG, VMH, KEGG or MetaCyc, so a group may be only a fragment of its pathway.

reaction | equation | compartment | EC | gene rule | PMID
phosphate oxaloacetate carboxy lyase adding phosphatephosphoenolpyruvate forming | Phosphate + Oxaloacetate + H+ ⇌ H2O + CO2 + Phosphoenolpyruvate | cytosol | 4.1.1.31 | FNEB6-bin-2_CDS_2523 or FNEB6-bin-2_CDS_2153 | -
ATP pyruvate phosphate phosphotransferase | ATP + Phosphate + Pyruvate ⇌ PPi + AMP + Phosphoenolpyruvate + 2 H+ | cytosol | 2.7.9.1 | FNEB6-bin-2_CDS_3085 | -
(S)-lactaldehyde:NAD+ oxidoreductase | H2O + NAD + L-Lactaldehyde ⇌ NADH + 2 H+ + L-Lactate | cytosol | 1.2.1.-, 1.2.1.21, 1.2.1.22 | FNEB6-bin-2_CDS_2904 and FNEB6-bin-2_CDS_2904 | -
(S)-Lactate:ferricytochrome-c 2-oxidoreductase | 2 Cytochrome c3+ + L-Lactate ⇌ Pyruvate + 2 H+ + 2 Cytochrome c2+ | cytosol | 1.1.2.3 | FNEB6-bin-2_CDS_3097 | -
S lactate acetaldehyde lyase formate forming | L-Lactate ⇌ Formate + Acetaldehyde | cytosol | 4.1.2.36 | FNEB6-bin-2_CDS_2692 | -
(S)-Malate:NADP+ oxidoreductase(oxaloacetate-decarboxylating) | NADP + L-Malate → NADPH + CO2 + Pyruvate | cytosol | 1.1.1.40 | FNEB6-bin-2_CDS_2843 or FNEB6-bin-2_CDS_2283 | -
S Lactoylglutathione hydrolase | H2O + (R)-S-Lactoylglutathione → GSH + H+ + D-Lactate | cytosol | 3.1.2.6 | FNEB6-bin-2_CDS_2139 or FNEB6-bin-2_CDS_3318 | -

Subsystem: Pyruvate metabolism